A KEGG organism pathway
Organism: Mannheimia varigena USDA-ARS-USMARC-1388 (Prokaryotes > Bacteria > other Gammaproteobacteria > Mannheimia)
The steps and any description are KEGG's general ones. This genome's genes are matched to them by orthology.

## Reactions
D-Mannose 6-phosphate <=> D-Mannose 1-phosphate (R01818, EC 5.4.2.8). Catalysed by phosphomannomutase: X875_10050, X875_30.
D-Fructose => D-Fructose 6-phosphate. ATP + D-Fructose <=> ADP + D-Fructose 6-phosphate (R00760, EC 2.7.1.4). Catalysed by fructokinase: X875_17950.
D-Fructose 6-phosphate => D-Fructose 1,6-bisphosphate. ATP + D-Fructose 6-phosphate <=> ADP + D-Fructose 1,6-bisphosphate (R00756, EC 2.7.1.11). Catalysed by 6-phosphofructokinase 1: X875_13660.
D-Fructose 1,6-bisphosphate => D-Fructose 6-phosphate. D-Fructose 1,6-bisphosphate + H2O <=> D-Fructose 6-phosphate + Orthophosphate (R00762, EC 3.1.3.11). Catalysed by fructose-1,6-bisphosphatase II: X875_11080; fructose-1,6-bisphosphatase I: X875_18070.
D-Fructose 1,6-bisphosphate <=> D-Glyceraldehyde 3-phosphate. D-Fructose 1,6-bisphosphate <=> Glycerone phosphate + D-Glyceraldehyde 3-phosphate (R01068, EC 4.1.2.13). Catalysed by fructose-bisphosphate aldolase, class II: X875_14510.
D-Glyceraldehyde 3-phosphate <=> Glycerone phosphate (R01015, EC 5.3.1.1). Catalysed by triosephosphate isomerase (TIM): X875_2950.
D-Fructose 1-phosphate <=> Glycerone phosphate + D-Glyceraldehyde (R02568, EC 4.1.2.13). Catalysed by fructose-bisphosphate aldolase, class II: X875_14510.
D-Fructose 1-phosphate => D-Fructose 1,6-bisphosphate. ATP + D-Fructose 1-phosphate <=> ADP + D-Fructose 1,6-bisphosphate (R13203, EC 2.7.1.56). Catalysed by 1-phosphofructokinase: X875_13000.
D-Fructose => D-Fructose 1-phosphate. Protein N(pi)-phospho-L-histidine + D-Fructose <=> Protein histidine + D-Fructose 1-phosphate (R03232, EC 2.7.1.202). Catalysed by fructose PTS system EIIBC or EIIC component: X875_13010.
D-Mannose => D-Mannose 6-phosphate. Protein N(pi)-phospho-L-histidine + D-Mannose <=> Protein histidine + D-Mannose 6-phosphate (R02630, EC 2.7.1.191). Catalysed by mannose PTS system EIIAB component: X875_2990; mannose PTS system EIIC component: X875_2980; mannose PTS system EIID component: X875_2970.
L-Rhamnose <=> L-Rhamnulose (R02437, EC 5.3.1.14). Catalysed by L-rhamnose isomerase: X875_200.
L-Rhamnulose => L-Rhamnulose 1-phosphate. ATP + L-Rhamnulose <=> ADP + L-Rhamnulose 1-phosphate (R03014, EC 2.7.1.5). Catalysed by rhamnulokinase: X875_190.
L-Rhamnulose 1-phosphate => (S)-Lactaldehyde + Glycerone phosphate. L-Rhamnulose 1-phosphate <=> Glycerone phosphate + (S)-Lactaldehyde (R02263, EC 4.1.2.19). Catalysed by rhamnulose-1-phosphate aldolase: X875_210.
2-Dehydro-3-deoxy-L-rhamnonate => (S)-Lactaldehyde. 2-Dehydro-3-deoxy-L-rhamnonate <=> (S)-Lactaldehyde + Pyruvate (R02261, EC 4.1.2.53). Catalysed by 2-dehydro-3-deoxy-L-rhamnonate aldolase: X875_8900.
alpha-D-Glucose <=> D-Fructose (R00878, EC 5.3.1.5). Catalysed by xylose isomerase: X875_19620.
L-Fucose <=> L-Fuculose (R03163, EC 5.3.1.25, 5.3.1.3). Catalysed by L-fucose/D-arabinose isomerase: X875_500.
L-Fuculose => L-Fuculose 1-phosphate. ATP + L-Fuculose <=> ADP + L-Fuculose 1-phosphate (R03241, EC 2.7.1.51). Catalysed by L-fuculokinase: X875_490.
L-Fuculose 1-phosphate => (S)-Lactaldehyde + Glycerone phosphate. L-Fuculose 1-phosphate <=> Glycerone phosphate + (S)-Lactaldehyde (R02262, EC 4.1.2.17). Catalysed by L-fuculose-phosphate aldolase: X875_470.
D-Mannitol 1-phosphate <=> D-Fructose 6-phosphate. D-Mannitol 1-phosphate + NAD+ <=> D-Fructose 6-phosphate + NADH + H+ (R00758, EC 1.1.1.17). Catalysed by mannitol-1-phosphate 5-dehydrogenase: X875_20290.
Mannitol => D-Mannitol 1-phosphate. Protein N(pi)-phospho-L-histidine + Mannitol <=> Protein histidine + D-Mannitol 1-phosphate (R02704, EC 2.7.1.197). Catalysed by mannitol PTS system EIICBA or EIICB component: X875_20300.

## Compounds on the reference map, across all species
D-Fructose 6-phosphate; D-Fructose; GDP-mannose; Glycerone phosphate; D-Glyceraldehyde 3-phosphate; D-Mannose; (S)-Lactate; L-Sorbose; alpha-D-Glucose; D-Mannose 6-phosphate; GDP-L-fucose; D-Fructose 1,6-bisphosphate; Mannitol; (S)-Lactaldehyde; Mannan; L-Rhamnose; D-Glyceraldehyde; D-Mannose 1-phosphate; D-Mannitol 1-phosphate; beta-D-Fructose 2,6-bisphosphate; D-Sorbitol; L-Rhamnulose; GDP-D-mannuronate; L-Fucose; D-Fructose 1-phosphate; Sorbitol 6-phosphate; L-Fuculose 1-phosphate; L-Rhamnulose 1-phosphate; GDP-4-dehydro-6-deoxy-D-mannose; Fructan; D-Allose; L-Fuconate; L-Fuculose; (Alginate)n; L-Rhamnonate; L-Rhamnofuranose; 1,4-beta-D-Mannan; Sorbose 1-phosphate; D-Allose 6-phosphate; GDP-6-deoxy-D-talose; L-Fucose 1-phosphate; L-Rhamnono-1,4-lactone; GDP-6-deoxy-D-mannose; beta-D-Fructose 2-phosphate; 2-Dehydro-3-deoxy-L-fuconate; 2-Dehydro-3-deoxy-L-rhamnonate; (beta-D-Mannuronate)n; Oligouronide with 4-deoxy-alpha-L-erythro-hex-4-enopyranuronosyl group; ADP-mannose; 2-(alpha-D-Mannosyl)-3-phosphoglycerate; 2-O-(alpha-D-Mannosyl)-D-glycerate; L-Fucono-1,5-lactone; D-Allulose 6-phosphate; 2,4-Diketo-3-deoxy-L-fuconate; beta-L-Fucopyranose

Name of this pathway: Fructose and mannose metabolism - Mannheimia varigena USDA-ARS-USMARC-1388
KEGG pathway mve00051
Class: Metabolism > Carbohydrate metabolism

## Related pathways
Glycolysis / Gluconeogenesis; Galactose metabolism; Ascorbate and aldarate metabolism; Amino sugar and nucleotide sugar metabolism; Pyruvate metabolism
